One subsystem of SRR9275203.asm1 (Gibbons-Lab/2021_microbiome_course_data), a genome-scale metabolic model of an organism or community that the file does not name: 171 reactions and 112 genes (part 1 of 2).
The model file names no subsystems; reactions are grouped by the subsystem or pathway that their identifiers have in BiGG, VMH, KEGG or MetaCyc, so a group may be only a fragment of its pathway.

1. 2  hydroxymethyl phenol transport inout via proton symport
   2 Hydroxymethyl phenol [extracellular space] + H+ [extracellular space] <-> 2 Hydroxymethyl phenol [cytosol] + H+ [cytosol]

2. 2 Phosphoglycolate transport inout via proton symport
   2-Phosphoglycolate [extracellular space] + H+ [extracellular space] <-> 2-Phosphoglycolate [cytosol] + H+ [cytosol]

3. 3 methylbutanoic acid transport H symport
   3 methylbutanoic acid [cytosol] + H+ [cytosol] <-> 3 methylbutanoic acid [extracellular space] + H+ [extracellular space]

4. MNXR68734
   4-Hydroxy-benzyl alcohol [extracellular space] <-> 4-Hydroxy-benzyl alcohol [cytosol]

5. Trans-4-Hydroxy-L-proline transport (transport mechanism unknown - evidence from biolog data)
   Trans 4 Hydroxy L proline [extracellular space] <-> Trans 4 Hydroxy L proline [cytosol]

6. Acetoacetate transport (transport mechanism unknown - evidence from biolog data)
   Acetoacetate [extracellular space] <-> Acetoacetate [cytosol]

7. N-Acetyl-D-glucosamine transport via PEP:Pyr PTS
   N-Acetyl-D-glucosamine [extracellular space] + Phosphoenolpyruvate [cytosol] -> N-Acetyl-D-glucosamine 6-phosphate [cytosol] + Pyruvate [cytosol]
   Genes: k141_30_132 or k141_74_180 or (k141_30_132 and k141_74_180)

8. Galactose transport via PTS
   D-Galactose [extracellular space] + Phosphoenolpyruvate [cytosol] <-> D-Galactose 6-phosphate [cytosol] + Pyruvate [cytosol]
   Genes: k141_74_180

9. L-alanine transport via ABC system
   L-Alanine [extracellular space] + ATP [cytosol] + H2O [cytosol] -> ADP [cytosol] + L-Alanine [cytosol] + H+ [cytosol] + Phosphate [cytosol]
   Genes: k141_38_196 or k141_38_92 or k141_38_93 or k141_48_41 or (k141_38_224 and k141_38_225 and k141_38_226 and k141_38_227 and k141_38_228)

10. Arbutin transport via PEPPyr PTS
   Arbutin [extracellular space] + Phosphoenolpyruvate [cytosol] -> Arbutin 6-phosphate [cytosol] + Pyruvate [cytosol]
   Genes: k141_74_180 or (k141_30_132 and k141_74_180)

11. L-arabinose transport via ABC system, EC 3.6.3.17
   L-Arabinose [extracellular space] + ATP [cytosol] + H2O [cytosol] -> ADP [cytosol] + L-Arabinose [cytosol] + H+ [cytosol] + Phosphate [cytosol]
   Genes: k141_66_4 and k141_66_50

12. L-arabinose transport via proton symport
   L-Arabinose [extracellular space] + H+ [extracellular space] -> L-Arabinose [cytosol] + H+ [cytosol]
   Genes: k141_26_16 or k141_66_13 or k141_66_3

13. L-ascorbate transport via PEP:Pyr PTS
   L-Ascorbate [extracellular space] + Phosphoenolpyruvate [cytosol] -> L-ascorbate-6-phosphate [cytosol] + Pyruvate [cytosol]
   Genes: k141_74_180

14. L-aspartate transport via ABC system, EC 3.6.3.21
   L-Aspartate [extracellular space] + ATP [cytosol] + H2O [cytosol] -> ADP [cytosol] + L-Aspartate [cytosol] + H+ [cytosol] + Phosphate [cytosol]
   Genes: k141_38_196 or k141_38_91 or k141_38_92 or k141_38_93 or k141_48_41 or (k141_38_92 and k141_38_93)

15. Beta Alanine transport in via proton symport
   Beta-Alanine [extracellular space] + H+ [extracellular space] -> Beta-Alanine [cytosol] + H+ [cytosol]
   Genes: k141_29_41 or k141_37_133

16. Biotin ABC transporter
   ATP [cytosol] + Biotin [extracellular space] + H2O [cytosol] -> ADP [cytosol] + Biotin [cytosol] + H+ [cytosol] + Phosphate [cytosol]
   Genes: k141_29_4 and k141_38_70

17. Calcium efflux  via ABC system, EC 3.6.3.8
   ATP [cytosol] + Calcium [cytosol] + H2O [cytosol] -> ADP [cytosol] + Calcium [extracellular space] + H+ [cytosol] + Phosphate [cytosol]
   Genes: k141_66_42

18. Cadmium transport out via ABC system, EC 3.6.3.3, 3.6.3.46
   ATP [cytosol] + Cadmium [cytosol] + H2O [cytosol] -> ADP [cytosol] + Cadmium [extracellular space] + H+ [cytosol] + Phosphate [cytosol]
   Genes: k141_17_12 or k141_74_63

19. Cellobiose transport via ATP transporter
   ATP [cytosol] + Cellobiose [extracellular space] + H2O [cytosol] -> ADP [cytosol] + Cellobiose [cytosol] + H+ [cytosol] + Phosphate [cytosol]
   Genes: k141_52_98

20. Choline sulfate transport in via ABC system
   ATP [cytosol] + Choline sulfate [extracellular space] + H2O [cytosol] -> ADP [cytosol] + Choline sulfate [cytosol] + H+ [cytosol] + Phosphate [cytosol]
   Genes: k141_21_25

21. COAt
   Coenzyme A [extracellular space] <-> Coenzyme A [cytosol]

22. L-carnitine transport via ABC system
   ATP [cytosol] + L-Carnitine [extracellular space] + H2O [cytosol] -> ADP [cytosol] + L-Carnitine [cytosol] + H+ [cytosol] + Phosphate [cytosol]
   Genes: k141_21_25

23. L-cysteine transport via ABC system, EC 3.6.3.21
   ATP [cytosol] + L-Cysteine [extracellular space] + H2O [cytosol] -> ADP [cytosol] + L-Cysteine [cytosol] + H+ [cytosol] + Phosphate [cytosol]
   Genes: k141_38_196 or k141_38_92 or k141_38_93 or k141_48_41 or (k141_38_169 and k141_38_199 and k141_38_92)

24. Major Facilitator(MFS) TCDB:2.A.1.14.6
   Chloride [extracellular space] <-> Chloride [cytosol]
   Genes: k141_74_74

25. D-alanine transport via proton symport
   D-Alanine [extracellular space] + H+ [extracellular space] -> D-Alanine [cytosol] + H+ [cytosol]
   Genes: k141_74_100 or k141_74_104

26. Dextrin transport in via proton symport
   Dextrin [extracellular space] + H+ [extracellular space] -> Dextrin [cytosol] + H+ [cytosol]

27. Dipeptide transport via ABC system  ala asp
   Ala L asp L [extracellular space] + ATP [cytosol] + H2O [cytosol] -> ADP [cytosol] + Ala L asp L [cytosol] + H+ [cytosol] + Phosphate [cytosol]
   Genes: k141_52_128 and k141_52_97 and k141_52_98

28. Dipeptide transport via ABC system  gly glu
   ATP [cytosol] + Gly glu L [extracellular space] + H2O [cytosol] -> ADP [cytosol] + Gly glu L [cytosol] + H+ [cytosol] + Phosphate [cytosol]
   Genes: k141_52_128 and k141_52_97 and k141_52_98

29. Dipeptide transport via ABC system  met ala
   ATP [cytosol] + H2O [cytosol] + Met L ala L C8H16N2O3S [extracellular space] -> ADP [cytosol] + H+ [cytosol] + Met L ala L C8H16N2O3S [cytosol] + Phosphate [cytosol]
   Genes: k141_52_128 and k141_52_97 and k141_52_98

30. Dipeptide transport via ABC system  gly asp
   ATP [cytosol] + Gly asp L [extracellular space] + H2O [cytosol] -> ADP [cytosol] + Gly asp L [cytosol] + H+ [cytosol] + Phosphate [cytosol]
   Genes: k141_52_128 and k141_52_97 and k141_52_98

31. Dipeptide transport via ABC system  gly pro L
   ATP [cytosol] + Gly pro L C7H12N2O3 [extracellular space] + H2O [cytosol] -> ADP [cytosol] + Gly pro L C7H12N2O3 [cytosol] + H+ [cytosol] + Phosphate [cytosol]
   Genes: k141_52_128 and k141_52_97 and k141_52_98

32. Dipeptide transport via ABC system  cgly
   ATP [cytosol] + Cys Gly [extracellular space] + H2O [cytosol] -> ADP [cytosol] + Cys Gly [cytosol] + H+ [cytosol] + Phosphate [cytosol]
   Genes: k141_52_128 and k141_52_97 and k141_52_98

33. Dipeptide transport via ABC system  ala glu
   Ala L glu L [extracellular space] + ATP [cytosol] + H2O [cytosol] -> ADP [cytosol] + Ala L glu L [cytosol] + H+ [cytosol] + Phosphate [cytosol]
   Genes: k141_52_128 and k141_52_97 and k141_52_98

34. Dipeptide transport via ABC system  gly asn
   ATP [cytosol] + Gly asn L [extracellular space] + H2O [cytosol] -> ADP [cytosol] + Gly asn L [cytosol] + H+ [cytosol] + Phosphate [cytosol]
   Genes: k141_52_128 and k141_52_97 and k141_52_98

35. 5-Deoxy-D-ribose transport by diffusion
   5'-deoxyribose [cytosol] -> 5'-deoxyribose [extracellular space]

36. S-methyl-5-thio-D-ribose 1-phosphate transport via diffusion
   5-Methylthio-5-deoxy-D-ribulose 1-phosphate [cytosol] -> 5-Methylthio-5-deoxy-D-ribulose 1-phosphate [extracellular space]

37. D-serine transport via proton symport
   H+ [extracellular space] + D-Serine [extracellular space] -> H+ [cytosol] + D-Serine [cytosol]
   Genes: k141_74_100 or k141_74_104

38. 1-deoxy-d-xyluose transport
   1-deoxy-D-xylulose [extracellular space] <-> 1-deoxy-D-xylulose [periplasm]

39. Iron (II) transport via ABC system
   ATP [cytosol] + Fe2+ [extracellular space] + H2O [cytosol] -> ADP [cytosol] + Fe2+ [cytosol] + H+ [cytosol] + Phosphate [cytosol]
   Genes: k141_38_54 or k141_52_78 or k141_70_23

40. Iron (III) transport via ABC system, EC 3.6.3.30
   ATP [cytosol] + Iron (Fe3+) [extracellular space] + H2O [cytosol] -> ADP [cytosol] + Iron (Fe3+) [cytosol] + H+ [cytosol] + Phosphate [cytosol]
   Genes: k141_37_12 or k141_38_204 or k141_48_151 or k141_48_65

41. Ferric iron uptake, plasma membrane
   Iron (Fe3+) [extracellular space] <-> Iron (Fe3+) [cytosol]
   Genes: k141_74_114

42. Iron  III  dicitrate transport via ABC system
   ATP [cytosol] + 2 Citrate [extracellular space] + Iron (Fe3+) [extracellular space] + H2O [cytosol] -> ADP [cytosol] + 2 Citrate [cytosol] + Iron (Fe3+) [cytosol] + H+ [cytosol] + Phosphate [cytosol]
   Genes: k141_48_151 or k141_48_65

43. D-fructose transport via PEP:Pyr PTS
   D-Fructose [extracellular space] + Phosphoenolpyruvate [cytosol] -> D-Fructose 1-phosphate [cytosol] + Pyruvate [cytosol]
   Genes: k141_74_180

44. D-fructose transport in via proton symport (periplasm)
   D-Fructose [periplasm] + H+ [periplasm] -> D-Fructose [cytosol] + H+ [cytosol]
   Genes: k141_52_219

45. Galactomannan transport via ABC system
   ATP [cytosol] + Galactomannan(n=4 repeat units mannose, alpha-1,4 man) [extracellular space] + H2O [cytosol] -> ADP [cytosol] + Galactomannan(n=4 repeat units mannose, alpha-1,4 man) [cytosol] + H+ [cytosol] + Phosphate [cytosol]
   Genes: k141_52_95 and k141_52_96

46. Galactomannan transport via ABC system
   ATP [cytosol] + Galactomannan(n=6 repeat units mannose, alpha-1,4 man) [extracellular space] + H2O [cytosol] -> ADP [cytosol] + Galactomannan(n=6 repeat units mannose, alpha-1,4 man) [cytosol] + H+ [cytosol] + Phosphate [cytosol]
   Genes: k141_52_95 and k141_52_96

47. Galactitol transport via PEP:Pyr PTS
   Galactitol [extracellular space] + Phosphoenolpyruvate [cytosol] -> Galactitol 1-phosphate [cytosol] + Pyruvate [cytosol]
   Genes: k141_74_180

48. D-galactose transport via ABC system, EC 3.6.3.17
   ATP [cytosol] + D-Galactose [extracellular space] + H2O [cytosol] -> ADP [cytosol] + D-Galactose [cytosol] + H+ [cytosol] + Phosphate [cytosol]
   Genes: k141_26_46 and k141_26_47

49. D galactose transport in via proton symport
   D-Galactose [extracellular space] + H+ [extracellular space] -> D-Galactose [cytosol] + H+ [cytosol]
   Genes: k141_26_16 or k141_52_219 or k141_77_3

50. D-glucosamine transport via PEP:Pyr PTS
   D-Glucosamine [extracellular space] + Phosphoenolpyruvate [cytosol] -> D-Glucosamine 6-phosphate [cytosol] + Pyruvate [cytosol]
   Genes: k141_30_132 or k141_74_180

51. Glucomannan transport via ABC system
   ATP [cytosol] + Glucomannan (n=4 repeat units, glc beta-1,4 man) [extracellular space] + H2O [cytosol] -> ADP [cytosol] + Glucomannan (n=4 repeat units, glc beta-1,4 man) [cytosol] + H+ [cytosol] + Phosphate [cytosol]
   Genes: k141_52_95 and k141_52_96

52. Glucomannan transport via ABC system
   ATP [cytosol] + Glucomannan (n=6 repeat units, glc beta-1,4 man) [extracellular space] + H2O [cytosol] -> ADP [cytosol] + Glucomannan (n=6 repeat units, glc beta-1,4 man) [cytosol] + H+ [cytosol] + Phosphate [cytosol]
   Genes: k141_52_95 and k141_52_96

53. D gluconate transport via proton symport
   D Gluconate [extracellular space] + H+ [extracellular space] -> D Gluconate [cytosol] + H+ [cytosol]
   Genes: k141_70_39

54. D-gluconate transport via proton symport, reversible
   D-Gluconate [extracellular space] + H+ [extracellular space] -> D-Gluconate [cytosol] + H+ [cytosol]
   Genes: k141_70_39

55. D-glucose transport via ABC system, EC 3.6.3.17
   ATP [cytosol] + D-Glucose [extracellular space] + H2O [cytosol] -> ADP [cytosol] + D-Glucose [cytosol] + H+ [cytosol] + Phosphate [cytosol]
   Genes: (k141_26_46 and k141_26_47) or (k141_66_30 and k141_66_50) or (k141_66_37 and k141_66_4) or (k141_66_30 and k141_74_167 and k141_74_168)

56. D-glucose transport via PEP:Pyr PTS
   D-Glucose [extracellular space] + Phosphoenolpyruvate [cytosol] -> D-Glucose 6-phosphate [cytosol] + Pyruvate [cytosol]
   Genes: k141_30_132 or k141_74_180 or (k141_30_132 and k141_74_180)

57. L-glutamine transport via ABC system, EC 3.6.3.21
   ATP [cytosol] + L-Glutamine [extracellular space] + H2O [cytosol] -> ADP [cytosol] + L-Glutamine [cytosol] + H+ [cytosol] + Phosphate [cytosol]
   Genes: k141_38_161 or k141_38_196 or k141_38_92 or k141_38_93 or k141_48_41 or (k141_38_161 and k141_38_166) or (k141_38_168 and k141_38_196) or (k141_38_92 and k141_38_93) or (k141_38_166 and k141_38_168 and k141_38_169 and k141_38_92) or (k141_38_168 and k141_38_89 and k141_38_90 and k141_38_91)

58. Glucan transport via ATP transporter
   ATP [cytosol] + Beta-1,3/1,4-glucan (Barley, n=6, Glc beta1->3,4 Glc) [extracellular space] + H2O [cytosol] -> ADP [cytosol] + Beta-1,3/1,4-glucan (Barley, n=6, Glc beta1->3,4 Glc) [cytosol] + H+ [cytosol] + Phosphate [cytosol]

59. Glucan transport via ATP transporter
   ATP [cytosol] + Beta-1,3/1,4-glucan (Barley, n=4, Glc beta1->3,4 Glc) [extracellular space] + H2O [cytosol] -> ADP [cytosol] + Beta-1,3/1,4-glucan (Barley, n=4, Glc beta1->3,4 Glc) [cytosol] + H+ [cytosol] + Phosphate [cytosol]

60. L-glutamate transport via ABC system, EC 3.6.3.21
   ATP [cytosol] + L-Glutamate [extracellular space] + H2O [cytosol] -> ADP [cytosol] + L-Glutamate [cytosol] + H+ [cytosol] + Phosphate [cytosol]
   Genes: k141_38_196 or k141_38_91 or k141_38_92 or k141_38_93 or k141_48_41 or (k141_38_92 and k141_38_93)

61. Glycine betaine transport via ABC system
   ATP [cytosol] + Glycine betaine [extracellular space] + H2O [cytosol] -> ADP [cytosol] + Glycine betaine [cytosol] + H+ [cytosol] + Phosphate [cytosol]
   Genes: k141_21_25 or k141_29_55 or k141_37_12 or k141_52_78 or (k141_29_54 and k141_29_55)

62. Sn-Glycerol 3-phosphate transport via ABC system, EC 3.6.3.20
   ATP [cytosol] + Glycerol 3-phosphate [extracellular space] + H2O [cytosol] -> ADP [cytosol] + Glycerol 3-phosphate [cytosol] + H+ [cytosol] + Phosphate [cytosol]
   Genes: (k141_26_55 and k141_74_168) or (k141_38_249 and k141_66_30 and k141_74_168)

63. Glycine transport via ABC system
   ATP [cytosol] + Glycine [periplasm] + H2O [cytosol] -> ADP [cytosol] + Glycine [cytosol] + H+ [cytosol] + Phosphate [cytosol]
   Genes: (k141_38_168 and k141_38_89 and k141_38_91) or (k141_38_224 and k141_38_225 and k141_38_226 and k141_38_227 and k141_38_228)

64. Glutathione transport
   ATP [cytosol] + Reduced glutathione [extracellular space] + H2O [cytosol] -> ADP [cytosol] + Reduced glutathione [cytosol] + H+ [cytosol] + Phosphate [cytosol]
   Genes: k141_52_128 or (k141_38_169 and k141_38_92) or (k141_52_128 and k141_52_96) or (k141_52_128 and k141_52_97) or (k141_52_128 and k141_52_96 and k141_52_97)

65. H2s transport (diffusion)
   Hydrogen sulfide [cytosol] <-> Hydrogen sulfide [extracellular space]
   Genes: none (spontaneous)

66. L-histidine transport via ABC system, EC 3.6.3.21
   ATP [cytosol] + H2O [cytosol] + L-Histidine [extracellular space] -> ADP [cytosol] + H+ [cytosol] + L-Histidine [cytosol] + Phosphate [cytosol]
   Genes: k141_38_196 or k141_38_88 or k141_38_92 or k141_38_93 or k141_48_41

67. L histidine reversible transport via proton symport
   H+ [extracellular space] + L-Histidine [extracellular space] -> H+ [cytosol] + L-Histidine [cytosol]
   Genes: k141_37_133

68. Hydroxymethl pyrimidine phosphate ABC transport
   4-Amino-5-hydroxymethyl-2-methylpyrimidine [extracellular space] + ATP [cytosol] + H2O [cytosol] -> 4-Amino-5-hydroxymethyl-2-methylpyrimidine [cytosol] + ADP [cytosol] + H+ [cytosol] + Phosphate [cytosol]
   Genes: k141_21_10 and k141_29_37

69. Hydroquinone transport inout via proton symport
   H+ [extracellular space] + Hydroquinone [extracellular space] <-> H+ [cytosol] + Hydroquinone [cytosol]

70. L-isoleucine transport via ABC system
   ATP [cytosol] + H2O [cytosol] + L-Isoleucine [extracellular space] -> ADP [cytosol] + H+ [cytosol] + L-Isoleucine [cytosol] + Phosphate [cytosol]
   Genes: k141_38_196 or k141_38_92 or k141_38_93 or k141_48_41 or (k141_38_224 and k141_38_225 and k141_38_226 and k141_38_227 and k141_38_228)

71. L isoleucine reversible transport via proton symport
   H+ [extracellular space] + L-Isoleucine [extracellular space] -> H+ [cytosol] + L-Isoleucine [cytosol]
   Genes: k141_38_16 and k141_38_17

72. Myo-Inositol transport (transport mechanism unknown - evidence from biolog data)
   Myo-Inositol [extracellular space] <-> Myo-Inositol [cytosol]

73. Inositol transport in via ABC transport
   ATP [cytosol] + H2O [cytosol] + Myo-Inositol [extracellular space] -> ADP [cytosol] + H+ [cytosol] + Myo-Inositol [cytosol] + Phosphate [cytosol]
   Genes: k141_26_47 and k141_66_30 and k141_66_36

74. Inositol transport in via proton symport
   H+ [extracellular space] + Myo-Inositol [extracellular space] -> H+ [cytosol] + Myo-Inositol [cytosol]
   Genes: k141_26_16 or k141_52_107

75. Lactose transport via ABC system (import)
   ATP [cytosol] + H2O [cytosol] + Lactose [extracellular space] -> ADP [cytosol] + H+ [cytosol] + Lactose [cytosol] + Phosphate [cytosol]
   Genes: (k141_66_37 and k141_66_4) or (k141_66_37 and k141_74_168)

76. Cysteate transport via ABC system
   L-Cysteate [extracellular space] + ATP [cytosol] + H2O [cytosol] -> L-Cysteate [cytosol] + ADP [cytosol] + H+ [cytosol] + Phosphate [cytosol]
   Genes: k141_38_260

77. L-leucine transport via ABC system
   ATP [cytosol] + H2O [cytosol] + L-Leucine [extracellular space] -> ADP [cytosol] + H+ [cytosol] + L-Leucine [cytosol] + Phosphate [cytosol]
   Genes: k141_38_196 or k141_38_92 or k141_38_93 or k141_48_41 or (k141_38_224 and k141_38_225 and k141_38_226 and k141_38_227 and k141_38_228)

78. L-leucine transport in via sodium symport
   L-Leucine [periplasm] + Sodium [periplasm] <-> L-Leucine [cytosol] + Sodium [cytosol]

79. L leucine reversible transport via proton symport
   H+ [extracellular space] + L-Leucine [extracellular space] -> H+ [cytosol] + L-Leucine [cytosol]
   Genes: k141_38_179 or (k141_38_16 and k141_38_17)

80. Lipoate transport via proton symport
   H+ [extracellular space] + Lipoate [extracellular space] -> H+ [cytosol] + Lipoate [cytosol]
   Genes: k141_4_15

81. Laminoribiose transport via ABC-transporter
   ATP [cytosol] + H2O [cytosol] + Laminaribiose [extracellular space] -> ADP [cytosol] + H+ [cytosol] + Laminaribiose [cytosol] + Phosphate [cytosol]
   Genes: k141_26_46 and k141_26_47

82. MALTHPabc
   ATP [cytosol] + H2O [cytosol] + Maltoheptaose [extracellular space] -> ADP [cytosol] + H+ [cytosol] + Maltoheptaose [cytosol] + Phosphate [cytosol]
   Genes: k141_66_30 and k141_66_50

83. Maltohexaose transport via ABC system
   ATP [cytosol] + H2O [cytosol] + Maltohexaose [extracellular space] -> ADP [cytosol] + H+ [cytosol] + Maltohexaose [cytosol] + Phosphate [cytosol]
   Genes: k141_26_46 and k141_26_47 and k141_66_30

84. Maltotriose transport via ABC system, EC 3.6.3
   ATP [cytosol] + H2O [cytosol] + Maltotriose [extracellular space] -> ADP [cytosol] + H+ [cytosol] + Maltotriose [cytosol] + Phosphate [cytosol]
   Genes: k141_26_46 or (k141_26_46 and k141_26_47) or (k141_26_46 and k141_26_47 and k141_66_30)

85. Maltose transport via ABC system, EC 3.6.3.19
   ATP [cytosol] + H2O [cytosol] + Maltose [extracellular space] -> ADP [cytosol] + H+ [cytosol] + Maltose [cytosol] + Phosphate [cytosol]
   Genes: k141_26_46 or k141_66_30 or (k141_26_46 and k141_26_47) or (k141_66_30 and k141_66_50) or (k141_66_37 and k141_66_4) or (k141_66_50 and k141_66_51) or (k141_26_46 and k141_26_47 and k141_26_49) or (k141_66_30 and k141_74_167 and k141_74_168)

Subsystem: Transport